# Citrate cycle (TCA cycle) - Pseudomonas sp. DY-1
KEGG pathway psdy00020
Organism: Pseudomonas sp. DY-1 (Prokaryotes > Bacteria > other Gammaproteobacteria > Pseudomonas)
Genes are placed on KEGG's reference pathway by orthology. The organism may not use every step.
Only part of this genome's gene assignments is listed here.
Class: Metabolism > Carbohydrate metabolism

The citrate cycle (TCA cycle, Krebs cycle) is an important aerobic pathway for the final steps of the oxidation of carbohydrates and fatty acids. The cycle starts with acetyl-CoA, the activated form of acetate, derived from glycolysis and pyruvate oxidation for carbohydrates and from beta oxidation of fatty acids. The two-carbon acetyl group in acetyl-CoA is transferred to the four-carbon compound of oxaloacetate to form the six-carbon compound of citrate. In a series of reactions two carbons in citrate are oxidized to CO2 and the reaction pathway supplies NADH for use in the oxidative phosphorylation and other metabolic processes. The pathway also supplies important precursor metabolites including 2-oxoglutarate. At the end of the cycle the remaining four-carbon part is transformed back to oxaloacetate. According to the genome sequence data, many organisms seem to lack genes for the full cycle, but contain genes for specific segments.

Pyruvate oxidation, pyruvate => acetyl-CoA (module M00307, complete in this genome):
1. Pyruvate + Thiamin diphosphate => 2-(alpha-Hydroxyethyl)thiamine diphosphate. Pyruvate + Thiamin diphosphate <=> 2-(alpha-Hydroxyethyl)thiamine diphosphate + CO2 (R00014, EC 1.2.4.1). Catalysed by pyruvate dehydrogenase E1 component: aceE (D6Z43_22215).
2. 2-(alpha-Hydroxyethyl)thiamine diphosphate + Enzyme N6-(lipoyl)lysine <=> [Dihydrolipoyllysine-residue acetyltransferase] S-acetyldihydrolipoyllysine + Thiamin diphosphate (R03270, EC 1.2.4.1). Catalysed by pyruvate dehydrogenase E1 component: aceE.
3. [Dihydrolipoyllysine-residue acetyltransferase] S-acetyldihydrolipoyllysine <=> Acetyl-CoA + Enzyme N6-(dihydrolipoyl)lysine. Acetyl-CoA + Enzyme N6-(dihydrolipoyl)lysine <=> CoA + [Dihydrolipoyllysine-residue acetyltransferase] S-acetyldihydrolipoyllysine (R02569, EC 2.3.1.12). Catalysed by pyruvate dehydrogenase E2 component (dihydrolipoyllysine-residue acetyltransferase): aceF (D6Z43_22210).
Alternative to steps 1-3: Pyruvate => Acetyl-CoA. Pyruvate + CoA + NAD+ <=> Acetyl-CoA + CO2 + NADH + H+ (R00209, EC 1.2.1.104). Catalysed by pyruvate dehydrogenase E1 component: aceE; dihydrolipoyl dehydrogenase: lpdA (D6Z43_07385), lpdA (D6Z43_08995); pyruvate dehydrogenase E2 component (dihydrolipoyllysine-residue acetyltransferase): aceF.
4. Enzyme N6-(dihydrolipoyl)lysine <=> Enzyme N6-(lipoyl)lysine. Enzyme N6-(dihydrolipoyl)lysine + NAD+ <=> Enzyme N6-(lipoyl)lysine + NADH + H+ (R07618, EC 1.8.1.4). Catalysed by dihydrolipoyl dehydrogenase: lpdA.

Citrate cycle, first carbon oxidation, oxaloacetate => 2-oxoglutarate (module M00010, complete in this genome):
1. Oxaloacetate + Acetyl-CoA <=> Citrate. Reaction R00351.
2. Citrate <=> Isocitrate. Citrate <=> cis-Aconitate + H2O (R01325, EC 4.2.1.3). Catalysed by aconitate hydratase 2 / 2-methylisocitrate dehydratase: acnB (D6Z43_02805). Then: Isocitrate <=> cis-Aconitate + H2O (R01900, EC 4.2.1.3). Catalysed by aconitate hydratase 2 / 2-methylisocitrate dehydratase: acnB. Alternatively: Citrate <=> Isocitrate (R01324, EC 4.2.1.3). Catalysed by aconitate hydratase 2 / 2-methylisocitrate dehydratase: acnB.
3. Isocitrate => 2-Oxoglutarate. Reaction R01899 then R00268 or R00267 or R00709.

Further reactions:
[Dihydrolipoyllysine-residue succinyltransferase] S-succinyldihydrolipoyllysine <=> Succinyl-CoA + Enzyme N6-(dihydrolipoyl)lysine. Succinyl-CoA + Enzyme N6-(dihydrolipoyl)lysine <=> CoA + [Dihydrolipoyllysine-residue succinyltransferase] S-succinyldihydrolipoyllysine (R02570, EC 2.3.1.61). Catalysed by 2-oxoglutarate dehydrogenase E2 component (dihydrolipoamide succinyltransferase): odhB (D6Z43_09000).
Succinyl-CoA <=> Succinate. ATP + Succinate + CoA <=> ADP + Orthophosphate + Succinyl-CoA (R00405, EC 6.2.1.5). Catalysed by succinyl-CoA synthetase alpha subunit: sucD (D6Z43_08985).
Pyruvate => Oxaloacetate. ATP + Pyruvate + HCO3- <=> ADP + Orthophosphate + Oxaloacetate (R00344, EC 6.4.1.1). Catalysed by pyruvate carboxylase subunit B: oadA (D6Z43_20425).

Modules complete in this genome:
Citrate cycle, first carbon oxidation, oxaloacetate => 2-oxoglutarate (M00010)
Citrate cycle, second carbon oxidation, 2-oxoglutarate => oxaloacetate (M00011)
Pyruvate oxidation, pyruvate => acetyl-CoA (M00307)
Methylcitrate cycle (M00982)
